One subsystem of S30_minglc_871_04-11-2021 (andreas-wagner-uzh/community-assembly-2022), a genome-scale metabolic model of an organism or community that the file does not name: 13 reactions.
The model file names no subsystems; reactions are grouped by the subsystem or pathway that their identifiers have in BiGG, VMH, KEGG or MetaCyc, so a group may be only a fragment of its pathway.

1. (S)(+)-Allantoin amidohydrolase
   H2O + (S)-(+)-allantoin <=> alltt  (cytosol)

2. allantoate amidinohydrolase (decarboxylating)
   H2O + alltt => CO2 + NH3 + Ureidoglycine  (cytosol)

3. Ureidoglycine aminohydrolase
   H2O + Ureidoglycine => NH3 + urdglyc  (cytosol)

4. Urate:oxygen oxidoreductase
   H2O + O2 + urate => H2O2 + 5-Hydroxyisourate  (cytosol)

5. ADP:ATP adenylyltransferase
   ATP + ADP => Phosphate + AppppA  (cytosol)

6. AMP aminohydrolase
   H2O + AMP => NH3 + imp  (cytosol)

7. Deoxyadenosine aminohydrolase
   H2O + dad-2 <=> NH3 + Deoxyinosine  (cytosol)

8. ATP pyrophosphohydrolase
   H2O + ADP => Phosphate + AMP  (cytosol)

9. Xanthosine-5'-phosphate:ammonia ligase (AMP-forming)
   ATP + NH3 + xmp => PPi + AMP + GMP  (cytosol)

10. 1-(5-Phospho-D-ribosyl)-5-amino-4-imidazolecarboxylate carboxy-lyase
   5aizc <=> CO2 + air  (cytosol)

11. IDP diphosphohydrolase
   H2O + IDP => Phosphate + imp  (cytosol)

12. Adenine aminohydrolase
   H2O + Adenine => NH3 + HYXN  (cytosol)

13. inosine:orthophosphate ribosyltransferase
   Phosphate + ins <=> HYXN + Ribose 1-phosphate  (cytosol)

Subsystem: Purine metabolism